Organism: Saccharomyces cerevisiae
Category: Metabolite Pathway / Metabolic

Steps:
1. Hydrogen Ion + Glycerone phosphate + NADPH => NADP + Glycerol 3-phosphate
2. (2E)-Hexadecenoyl-CoA + Glycerol 3-phosphate => Coenzyme A + 1-palmitoylglycerol 3-phosphate; catalysed by Glycerol-3-phosphate O-acyltransferase (GPT2, SCT1)
3. Palmityl-CoA + 1-palmitoylglycerol 3-phosphate => Coenzyme A + PA(12:0/18:1(9Z)); catalysed by oleoyl-CoA: lysophosphatidate acyltransferase (LOA1, ALE1, TGL4, SLC1, TGL5)
4. Transport: PA(12:0/18:1(9Z)) [Endoplasmic Reticulum] => PA(12:0/18:1(9Z)) [Mitochondrial Outer Membrane]; transporter: ERMES COMPLEX (MMM1, MDM12, MDM10, MDM34)
5. Transport: PA(12:0/18:1(9Z)) [Mitochondrial Outer Membrane] => PA(12:0/18:1(9Z)) [Inner Membrane]; transporter: Ups1/Mdm35p heterodimer (UPS1, MDM35)
6. PA(12:0/18:1(9Z)) + Cytidine triphosphate + Hydrogen Ion => CDP-DG(12:0/18:1(9Z)) + Pyrophosphate; catalysed by Phosphatidate cytidylyltransferase (CDS1, TAM41); EC 2.7.7.41
7. CDP-DG(12:0/18:1(9Z)) + Glycerol 3-phosphate => Cytidine monophosphate + Hydrogen Ion + PGP(12:0/18:1(9Z)); catalysed by CDP-diacylglycerol--glycerol-3-phosphate 3-phosphatidyltransferase (PGS1); EC 2.7.8.5
8. Water + PGP(12:0/18:1(9Z)) => Phosphate + PG(12:0/18:1(9Z)); catalysed by Phosphatidylglycerophosphatase GEP4, mitochondrial (GEP4); EC 3.1.3.27
9. PG(12:0/18:1(9Z)) + CDP-DG(16:0/16:0) => Cytidine monophosphate + CL(12:0/18:1(9Z)/20:1(13Z)/22:1(11Z)) + Hydrogen Ion; catalysed by Cardiolipin synthase (CMP-forming) (CRD1); EC 2.7.8.41
10. CL(12:0/18:1(9Z)/20:1(13Z)/22:1(11Z)) => CL(12:0/18:1(9Z)/20:1(13Z)/22:1(11Z)) (the change is not specified)
11. CL(12:0/18:1(9Z)/20:1(13Z)/22:1(11Z)) => 1-MLCL(0:0/16:0/16:0/16:0); catalysed by lipase Cldp1 (CENPK1137D_3078)
12. 1-MLCL(0:0/16:0/16:0/16:0) => 2-MLCL(16:0/16:0/16:0/0:0)
13. 2-MLCL(16:0/16:0/16:0/0:0) => 2-MLCL(16:0/16:0/16:0/0:0) (the change is not specified)
14. 2-MLCL(16:0/16:0/16:0/0:0) => CL(12:0/18:1(9Z)/20:1(13Z)/22:1(11Z)); catalysed by transacylase Taz1p (CENPK1137D_1833)

Proteins:
Glycerol-3-phosphate O-acyltransferase 2 (GPT2, P36148); Glycerol-3-phosphate O-acyltransferase 1 (SCT1, P32784); acyl-CoA:lyso-phospholipid acyltransferase (ALE1, Q08548); Probable 1-acyl-sn-glycerol-3-phosphate acyltransferase (SLC1, P33333); Lipase 4 (TGL4, P36165); Lysophosphatidic acid:oleoyl-CoA acyltransferase 1 (LOA1, Q06508); Lipase 5 (TGL5, Q12043); CDP-diacylglycerol--glycerol-3-phosphate 3-phosphatidyltransferase (PGS1, P25578); Phosphatidate cytidylyltransferase, mitochondrial (TAM41, P53230); Phosphatidylglycerophosphatase GEP4, mitochondrial (GEP4, P38812); Protein UPS1, mitochondrial (UPS1, Q05776); Mitochondrial distribution and morphology protein 34 (MDM34, P53083); Phosphatidate cytidylyltransferase (CDS1, P38221); Mitochondrial distribution and morphology protein 35 (MDM35, O60200); Maintenance of mitochondrial morphology protein 1 (MMM1, P41800); Mitochondrial distribution and morphology protein 10 (MDM10, P18409); Mitochondrial distribution and morphology protein 12 (MDM12, Q92328); Cardiolipin synthase (CMP-forming) (CRD1, Q07560); lipase Cldp1 (CENPK1137D_3078, N1P9W4); transacylase Taz1p (CENPK1137D_1833, N1NWI7)

Metabolites:
(2E)-Hexadecenoyl-CoA; 1-MLCL(0:0/16:0/16:0/16:0); 1-palmitoylglycerol 3-phosphate; 2-MLCL(16:0/16:0/16:0/0:0); CDP-DG(12:0/18:1(9Z)); CDP-DG(16:0/16:0); CL(12:0/18:1(9Z)/20:1(13Z)/22:1(11Z)); Coenzyme A; Cytidine monophosphate; Cytidine triphosphate; Glycerol 3-phosphate; Glycerone phosphate; Hydrogen Ion; NADP; NADPH; PA(12:0/18:1(9Z)); PG(12:0/18:1(9Z)); PGP(12:0/18:1(9Z)); Palmityl-CoA; Phosphate; Pyrophosphate; Water

Description:
The biosynthesis of cardiolipin (CL) begins in the endoplasmic reticulum. Glycerone phosphate interacts with an NADPH resulting in the release of NADP and glycerol 3-phosphate. Glycerol 3-phosphate reacts with glycerol-3-phosphate O-acyltransferase resulting in the release of 1-acyl-sn-glycerol 3-phosphate (lysophosphatidic acid or LysoPA). The resulting compound reacts with an acyl-CoA via lysophosphatidate acyltransferase, resulting in the release of a phosphatidic acid (PA or 1,2-diacyl-sn-glycerol 3-phosphate). Phosphatidic acid is transported to the mitochondrial outer membrane. Once in, it gets transported into the mitochondrial inner membrane. The phosphatidic acid reacts with cytidine triphosphate through a phosphatidate cytidyltransferase resulting in the release of a CDP-diacylglycerol (CDP-DG). The resulting compound reacts with a glycerol 3-phosphate through a CDP-diacylglycerol-glycerol-3-phosphate 3-phosphatidyltransferase resulting in the release of cytidine monophosphate and phosphatidylglycerophosphate (PGP). PGP reacts with phosphatidylglycerophosphatase GEP4 resulting in the release of phosphatidylglycerol (PG). PG reacts with a CDP-DG through a cardiolipin synthase resulting in the release of CL and cytidine monophosphate. Cardiolipin remodelling begins with the removal of an acyl chain to form 1-monolysocardiolipin (1-MLCL) via the lipase Cld1p. This is followed by the enzyme Taz1p transferring an acyl chain from a phospholipid (e.g. phosphatidylcholine) to reform cardiolipin.

References:
PMID 8196651, PMID 7961476, PMID 15210723, PMID 7476212, PMID 8789261, PMID 9169874, PMID 11544256, PMID 8196765, PMID 24374639, PMID 7608137, PMID 1332308, PMID 8972579, PMID 8203164

Pathway: Cardiolipin Biosynthesis CL(12:0/18:1(9Z)/20:1(13Z)/22:1(11Z)) (SMP0007175, PW008033)